Cardiolipin Biosynthesis CL(18:2(9Z,12Z)/20:3(11Z,14Z,17Z)/20:2(11Z,14Z)/20:4(5Z,8Z,11Z,14Z)) (PW338120)

Organism: Mus musculus
Category: Metabolic
Propagated by homology from PW249893

Description
Cardiolipin (CL) is an important component of the inner mitochondrial membrane where it constitutes about 20% of the total lipid composition. It is essential for the optimal function of numerous enzymes that are involved in mitochondrial energy metabolism (Wikipedia). Cardiolipin biosynthesis occurs mainly in the mitochondria, but there also exists an alternative synthesis route for CDP-diacylglycerol that takes place in the endoplasmic reticulum. This second route may supplement this pathway. All membrane-localized enzymes are coloured dark green in the image. First, dihydroxyacetone phosphate (or glycerone phosphate) from glycolysis is used by the cytosolic enzyme glycerol-3-phosphate dehydrogenase [NAD(+)] to synthesize sn-glycerol 3-phosphate. Second, the mitochondrial outer membrane enzyme glycerol-3-phosphate acyltransferase esterifies an acyl-group to the sn-1 position of sn-glycerol 3-phosphate to form 1-acyl-sn-glycerol 3-phosphate (lysophosphatidic acid or LPA). Third, the enzyme 1-acyl-sn-glycerol-3-phosphate acyltransferase converts LPA into phosphatidic acid (PA or 1,2-diacyl-sn-glycerol 3-phosphate) by esterifying an acyl-group to the sn-2 position of the glycerol backbone. PA is then transferred to the inner mitochondrial membrane to continue cardiolipin synthesis. Fourth, magnesium-dependent phosphatidate cytidylyltransferase catalyzes the conversion of PA into CDP-diacylglycerol. Fifth, CDP-diacylglycerol--glycerol-3-phosphate 3-phosphatidyltransferase synthesizes phosphatidylglycerophosphate (PGP). Sixth, phosphatidylglycerophosphatase and protein-tyrosine phosphatase dephosphorylates PGP to form phosphatidylglycerol (PG). Last, cardiolipin synthase catalyzes the synthesis of cardiolipin by transferring a phosphatidyl group from a second CDP-diacylglycerol to PG. It requires a divalent metal cation cofactor.

Proteins
Glycerol-3-phosphate dehydrogenase [NAD(+)], cytoplasmic (Gpd1, P13707); Glycerol-3-phosphate dehydrogenase [NAD(+)], cytoplasmic (Gpd1, Q5DTS5); 1-Acyl-sn-glycerol-3-phosphate acyltransferase epsilon (Agpat5, Q9D1E8); 1-acyl-sn-glycerol-3-phosphate acyltransferase epsilon (Agpat5, Q8CGN6); Phosphatidate cytidylyltransferase 2 (Cds2, Q99L43); Phosphatidate cytidylyltransferase 2 (Cds2, Q6NSU1); CDP-diacylglycerol--glycerol-3-phosphate 3-phosphatidyltransferase, mitochondrial (Pgs1, Q8BHF7); CDP-diacylglycerol--glycerol-3-phosphate 3-phosphatidyltransferase, mitochondrial (Pgs1, Q8R4R7); Phosphatidylglycerophosphatase and protein-tyrosine phosphatase 1 (Ptpmt1, Q66GT5); Phosphatidylglycerophosphatase and protein-tyrosine phosphatase 1 (Ptpmt1, Q9D622); Glycerol-3-phosphate acyltransferase; Cardiolipin synthase

Genes in the diagram
Gpam, Crls1

Metabolites
Coenzyme A; Cytidine monophosphate; Cytidine triphosphate; Dihydroxyacetone phosphate; Eicosatrienoyl-CoA; Glycerol 3-phosphate; Hydrogen Ion; Linoleoyl-CoA; LysoPA(18:2(9Z,12Z)/0:0); NAD; NADH; PG(16:0/16:0); Phosphate; Pyrophosphate; Water

Reactions among these elements
1. Dihydroxyacetone phosphate + NADH => Glycerol 3-phosphate + NAD; catalyst: Glycerol-3-phosphate dehydrogenase [NAD(+)], cytoplasmic (Gpd1)
2. Linoleoyl-CoA + Glycerol 3-phosphate => Coenzyme A + LysoPA(18:2(9Z,12Z)/0:0); catalyst: Glycerol-3-phosphate acyltransferase (Gpam), glycerol-3-phosphate acyltransferase